Carbon fixation in photosynthetic organisms - Diaphorobacter sp. JS3051
KEGG pathway dis00710
Organism: Diaphorobacter sp. JS3051 (Prokaryotes > Bacteria > Betaproteobacteria > Diaphorobacter)
Derived from the reference map by orthology, which does not show that the pathway is active here.
Only part of this genome's gene assignments is listed here.
Class: Metabolism > Energy metabolism

Reactions
- 3-Phospho-D-glyceroyl phosphate => D-Glyceraldehyde 3-phosphate. D-Glyceraldehyde 3-phosphate + Orthophosphate + NAD+ <=> 3-Phospho-D-glyceroyl phosphate + NADH + H+ (R01061, EC 1.2.1.12). Catalysed by glyceraldehyde 3-phosphate dehydrogenase (phosphorylating): gap (I3K84_14340).
- D-Fructose 6-phosphate + D-Glyceraldehyde 3-phosphate <=> D-Erythrose 4-phosphate + D-Xylulose 5-phosphate (R01067, EC 2.2.1.1). Catalysed by transketolase: tkt (I3K84_14345).
- D-Erythrose 4-phosphate + D-Fructose 6-phosphate => Sedoheptulose 7-phosphate + D-Glyceraldehyde 3-phosphate. Sedoheptulose 7-phosphate + D-Glyceraldehyde 3-phosphate <=> D-Erythrose 4-phosphate + D-Fructose 6-phosphate (R08575, EC 2.2.1.2). Catalysed by transaldolase: tal (I3K84_09530).
- Sedoheptulose 7-phosphate + D-Glyceraldehyde 3-phosphate <=> D-Ribose 5-phosphate + D-Xylulose 5-phosphate (R01641, EC 2.2.1.1). Catalysed by transketolase: tkt.
- D-Ribose 5-phosphate <=> D-Ribulose 5-phosphate (R01056, EC 5.3.1.6). Catalysed by ribose 5-phosphate isomerase A: rpiA (I3K84_03400).
- D-Xylulose 5-phosphate => D-Ribulose 5-phosphate. D-Ribulose 5-phosphate <=> D-Xylulose 5-phosphate (R01529, EC 5.1.3.1). Catalysed by ribulose-phosphate 3-epimerase: rpe (I3K84_11225).
- Phosphoenolpyruvate => Oxaloacetate. Orthophosphate + Oxaloacetate <=> H2O + Phosphoenolpyruvate + CO2 (R00345, EC 4.1.1.31). Catalysed by phosphoenolpyruvate carboxylase: ppc (I3K84_00560).
